One subsystem of Lactobacillus salivarius cp400 (Tjmoutinho/Lactobacillus), a genome-scale metabolic model of Ligilactobacillus salivarius cp400: 8 reactions and 13 genes.
The model file names no subsystems; reactions are grouped by the subsystem or pathway that their identifiers have in BiGG, VMH, KEGG or MetaCyc, so a group may be only a fragment of its pathway.

- Xylose ⇌ D-Lyxulose in the cytosol. D-xylose aldose-ketose-isomerase (EC 5.3.1.5), encoded by 1273133_._3_._peg_._2047.
- UTP + Glucose-1-phosphate ⇌ PPi + UDP-glucose in the cytosol. UTP:alpha-D-glucose-1-phosphate uridylyltransferase (EC 2.7.7.9), encoded by 1273133_._3_._peg_._1950.
- NAD + 2-keto-3-deoxygluconate ⇌ NADH + H+ + 2,5-Diketo-3-deoxy-D-gluconate in the cytosol. 2-Dehydro-3-deoxy-D-gluconate:NAD+ 5-oxidoreductase (EC 1.1.1.125, 1.1.1.127), encoded by 1273133_._3_._peg_._145 or 1273133_._3_._peg_._145.
- ATP + L-Lyxulose ⇌ ADP + H+ + L-Xylulose 1-phosphate in the cytosol. ATP:L-xylulose 1-phosphotransferase (EC 2.7.1.5), encoded by 1273133_._3_._peg_._1389.
- L-Xylulose 1-phosphate ⇌ Glycerone-phosphate + Glycolaldehyde in the cytosol. L-xylulose 1-phosphate glycolaldehyde-lyase (glycerone-phosphate-forming) (EC 4.1.2.19), encoded by 1273133_._3_._peg_._1144 or 1273133_._3_._peg_._960.
- L-ribulose-5-phosphate ⇌ L-Xylulose 5-phosphate in the cytosol. L-ribulose-5-phosphate 3-epimerase (EC 5.-.-.-, 5.1.3.1, 5.1.3.22), encoded by 1273133_._3_._peg_._1702 or 1273133_._3_._peg_._1910.
- NADP + L-Lyxitol ⇌ NADPH + H+ + L-Arabinose in the cytosol. L-Arabitol:NADP+ 1-oxidoreductase (EC 1.1.1.21), encoded by 1273133_._3_._peg_._1426 or 1273133_._3_._peg_._1725 or 1273133_._3_._peg_._435 or 1273133_._3_._peg_._436.
- L-Arabinose ⇌ L-Ribulose in the cytosol. L-Arabinose aldose-ketose-isomerase (EC 5.3.1.4), encoded by 1273133_._3_._peg_._488.

Genes: 1273133_._3_._peg_._488, 1273133_._3_._peg_._2047, 1273133_._3_._peg_._1950, 1273133_._3_._peg_._145, 1273133_._3_._peg_._1389, 1273133_._3_._peg_._1702, 1273133_._3_._peg_._1910, 1273133_._3_._peg_._1426, 1273133_._3_._peg_._1725, 1273133_._3_._peg_._435, 1273133_._3_._peg_._436, 1273133_._3_._peg_._1144, 1273133_._3_._peg_._960

Subsystem: Pentose and glucuronate interconversions